Nucleotide metabolism in Arabidopsis thaliana
Subsystem of Model Exported from COBRA Toolbox (emilpaulitz/PCM), a genome-scale metabolic model of Arabidopsis thaliana. It holds 45 reactions and 44 genes.

1. N6-(1,2-dicarboxyethyl)AMP AMP-lyase (fumarate-forming), EC 4.3.2.2
   adenylo-succinate -> Adenosine 5-monophosphate + Fumarate  (chloroplast)
   Rhea 16853, 16854; KEGG R01083; MetaNetX MNXR190613

2. ATP:AMP phosphotransferase, EC 2.7.4.3
   Adenosine 5-triphosphate + Adenosine 5-monophosphate <-> 2 Adenosine 5-diphosphate  (chloroplast)
   Rhea 12973, 12974; KEGG R00127; MetaNetX MNXR95450

3. ATP:IDP phosphotransferase, EC 2.7.4.6
   Adenosine 5-triphosphate + H+, proton + IDP <-> Adenosine 5-diphosphate + ITP  (chloroplast)
   Genes: EZV62_023850 or lcl_VAHF01000011.1_prot_TXG50672.1_514 or lcl_VAHF01000011.1_prot_TXG51326.1_1168
   Rhea 30347, 30348; KEGG R00722; MetaNetX MNXR189751

4. ATP:UMP phosphotransferase, EC 2.7.4.14, 2.7.4.22
   Adenosine 5-triphosphate + Uridine 5-phosphate <-> Adenosine 5-diphosphate + Uridine diphosphate  (chloroplast)
   Genes: AT3G18680
   Rhea 24400, 24401; KEGG R00158; MetaNetX MNXR188974

5. ATP:dTDP phosphotransferase, EC 2.7.4.6
   Adenosine 5-triphosphate + H+, proton + dTDP <-> Adenosine 5-diphosphate + dTTP  (chloroplast)
   Genes: NDPK3 or NDPK2 or AT4G23900
   Rhea 27682, 27683; KEGG R02093; MetaNetX MNXR101937

6. ATP:dCDP phosphotransferase, EC 2.7.4.6
   Adenosine 5-triphosphate + H+, proton + dCDP <-> Adenosine 5-diphosphate + dCTP  (chloroplast)
   Genes: NDPK3 or NDPK2 or AT4G23900
   Rhea 27678, 27679; KEGG R02326; MetaNetX MNXR101939

7. ATP:dUDP phosphotransferase, EC 2.7.4.6
   Adenosine 5-triphosphate + dUDP <-> Adenosine 5-diphosphate + dUTP  (chloroplast)
   Genes: NDPK3 or NDPK2 or AT4G23900
   Rhea 28582, 28583; KEGG R02331; MetaNetX MNXR101938

8. ATP:GMP phosphotransferase, EC 2.7.4.8
   Adenosine 5-triphosphate + GMP <-> Adenosine 5-diphosphate + Guanosine diphosphate + 2 H+, proton  (chloroplast)
   Genes: AT3G06200
   Rhea 20780, 20781; KEGG R00332; MetaNetX MNXR188119
   Note: Imported from aragem model, gpr from Uniprot

9. ATP:CMP phosphotransferase, EC 2.7.4.14, 2.7.4.25
   Adenosine 5-triphosphate + Cytidine 5-monophosphate <-> Adenosine 5-diphosphate + CDP  (chloroplast)
   Genes: A0A699GDF5
   Rhea 11600, 11601; KEGG R00512; MetaNetX MNXR190870
   Note: Imported from aragem model, gpr from Uniprot

10. 2'-deoxyadenosine 5'-diphosphate:oxidized-thioredoxin 2'-oxidoreductase, EC 1.17.4.1
   Adenosine 5-diphosphate + Thioredoxin -> H2O, water + dADP + Thioredoxin disulfide  (chloroplast)
   KEGG R02017; MetaNetX MNXR146315
   Note: Evidence and GPR from Uniprot or BRENDA

11. ATP pyrophosphohydrolase, EC 3.1.4.1, 3.6.1.8, 3.6.1.9
   H2O, water + Adenosine 5-triphosphate -> Diphosphate, Pyrophosphate + Adenosine 5-monophosphate + H+, proton  (chloroplast)
   Rhea 14245, 14246; KEGG R00087; MetaNetX MNXR145807

12. AMP:diphosphate phospho-D-ribosyltransferase, EC 2.4.2.7
   Diphosphate, Pyrophosphate + Adenosine 5-monophosphate <-> 5-Phosphoribosyl 1-pyrophosphate + Adenine  (chloroplast)
   Genes: APT1
   Rhea 16609, 16610; KEGG R00190; MetaNetX MNXR190607

13. UMP:diphosphate phospho-alpha-D-ribosyltransferase, EC 2.4.2.9
   Diphosphate, Pyrophosphate + Uridine 5-phosphate <-> Uracil + 5-Phosphoribosyl 1-pyrophosphate  (chloroplast)
   Genes: UPP
   Rhea 13017, 13018; KEGG R00966; MetaNetX MNXR198519

14. adenosine 5'-monophosphate phosphohydrolase, EC 3.1.3.5
   H2O, water + Adenosine 5-monophosphate -> Orthophosphate + Adenosine  (chloroplast)
   Genes: GRMZM2G044819_T01.CDS or GRMZM2G044819_T02.CDS or GRMZM2G044819_T03.CDS
   Rhea 29375, 29376; KEGG R00183; MetaNetX MNXR188533
   Note: Evidence and GPR from Uniprot or BRENDA

15. ATP:adenosine 5'-phosphotransferase, EC 2.7.1.20
   Adenosine 5-triphosphate + Adenosine -> Adenosine 5-diphosphate + Adenosine 5-monophosphate + H+, proton  (chloroplast)
   Genes: GRMZM2G144245_T01.CDS or GRMZM2G051842_T01.CDS or GRMZM2G171400_T01.CDS or GRMZM2G473104_T01.CDS or GRMZM2G072091_T01.CDS or GRMZM2G121128_T01.CDS or GRMZM2G051842_T02.CDS
   Rhea 20824, 20825; KEGG R00185; MetaNetX MNXR190585
   Note: Evidence and GPR from Uniprot or BRENDA

16. AMP aminohydrolase, EC 3.5.4.17, 3.5.4.6
   H2O, water + Adenosine 5-monophosphate + H+, proton -> Ammonia + Inosine 5-Monophosphate  (chloroplast)
   Genes: Potri.006G102000 or Potri.016G119300 or Potri.010G034800
   Rhea 14777, 14778; KEGG R00181; MetaNetX MNXR190279
   Note: Evidence and GPR from Uniprot or BRENDA

17. IMP:NAD+ oxidoreductase, EC 1.1.1.205
   H2O, water + NAD+ + H+, proton + Inosine 5-Monophosphate <-> NADH + Xanthosine 5'-phosphate  (chloroplast)
   Genes: GRMZM2G035042_T01.CDS
   Rhea 11708, 11709; KEGG R01130; MetaNetX MNXR188253
   Note: Evidence and GPR from Uniprot or BRENDA

18. xanthosine-5'-phosphate:L-glutamine amido-ligase (AMP-forming), EC 6.3.5.2
   H2O, water + Adenosine 5-triphosphate + Glutamine + Xanthosine 5'-phosphate -> Diphosphate, Pyrophosphate + Adenosine 5-monophosphate + Glutamate + 2 H+, proton + GMP  (chloroplast)
   Genes: GRMZM2G029573_T02.CDS or GRMZM2G029573_T03.CDS or GRMZM2G029573_T04.CDS or GRMZM2G147450_T03.CDS or GRMZM2G147450_T01.CDS or GRMZM2G147450_T02.CDS or GRMZM2G029573_T01.CDS
   Rhea 11680, 11681; KEGG R01231; MetaNetX MNXR188149
   Note: Evidence and GPR from Uniprot or BRENDA

19. ATP:dGDP phosphotransferase, EC 2.7.4.6
   Adenosine 5-triphosphate + H+, proton + dGDP -> Adenosine 5-diphosphate + dGTP  (chloroplast)
   Genes: NDPK3 or NDPK2 or AT4G23900
   Rhea 27690, 27691; KEGG R01857; MetaNetX MNXR96118

20. ATP:dTMP phosphotransferase, EC 2.7.4.12, 2.7.4.9
   Adenosine 5-triphosphate + H+, proton + dTMP -> Adenosine 5-diphosphate + dTDP  (chloroplast)
   Rhea 13517, 13518; KEGG R02094; MetaNetX MNXR97804
   Note: Imported from aragem model, gpr from Uniprot

21. ATP:deoxyuridine 5'-phosphotransferase, EC 2.7.1.145, 2.7.1.21
   Adenosine 5-triphosphate + H+, proton + Deoxyuridine -> Adenosine 5-diphosphate + dUMP  (chloroplast)
   Rhea 28206, 28207; KEGG R02099; MetaNetX MNXR97817
   Note: Imported from aragem model, gpr from Uniprot

22. 5,10-methylenetetrahydrofolate,NADPH:dUMP C-methyltransferase, EC 2.1.1.148
   NADPH + H+, proton + 5,10-Methylenetetrahydrofolate + dUMP -> NADP+ + 5,6,7,8-Tetrahydrofolate + dTMP  (chloroplast)
   Genes: GRMZM2G003109_T01.CDS or GRMZM2G161337_T02.CDS or GRMZM2G161337_T01.CDS or GRMZM2G161337_T03.CDS or AC206201.3_FGT004.CDS
   Rhea 29043, 29044; KEGG R06613; MetaNetX MNXR188918
   Note: Evidence and GPR from Uniprot or BRENDA

23. 2'-deoxyguanosine 5'-diphosphate:oxidized-thioredoxin 2'-oxidoreductase, EC 1.17.4.1
   Guanosine diphosphate + 3 H+, proton + Thioredoxin -> H2O, water + dGDP + Thioredoxin disulfide  (chloroplast)
   KEGG R02019; MetaNetX MNXR146321
   Note: Evidence and GPR from Uniprot or BRENDA

24. GTP phosphohydrolase, EC 3.6.1.5, 3.6.5.1, 3.6.5.2, 3.6.5.3
   H2O, water + Guanosine triphosphate -> Orthophosphate + Guanosine diphosphate + H+, proton  (chloroplast)
   Genes: OtCpg00250
   Rhea 19669, 19670; KEGG R00335; MetaNetX MNXR188537
   Note: Imported from aragem model, gpr from Uniprot

25. 2'-deoxycytidine diphosphate:oxidized-thioredoxin 2'-oxidoreductase, EC 1.17.4.1
   3 H+, proton + CDP + Thioredoxin -> H2O, water + dCDP + Thioredoxin disulfide  (chloroplast)
   KEGG R02024; MetaNetX MNXR146327
   Note: Evidence and GPR from Uniprot or BRENDA

26. cytidine-5'-monophosphate phosphohydrolase, EC 3.1.3.5, 3.1.3.91
   H2O, water + Cytidine 5-monophosphate -> Orthophosphate + Cytidine  (chloroplast)
   Genes: GRMZM2G044819_T01.CDS or GRMZM2G044819_T02.CDS or GRMZM2G044819_T03.CDS
   Rhea 29367, 29368; KEGG R00511; MetaNetX MNXR188531
   Note: Evidence and GPR from Uniprot or BRENDA

27. ATP:cytidine 5'-phosphotransferase, EC 2.7.1.213, 2.7.1.48
   Adenosine 5-triphosphate + Cytidine -> Adenosine 5-diphosphate + Cytidine 5-monophosphate + H+, proton  (chloroplast)
   Genes: UKL2 or UK/UPRT1
   Rhea 24674, 24675; KEGG R00513; MetaNetX MNXR190860
   Note: Imported from aragem model, gpr from Uniprot

28. dUTP nucleotidohydrolase, EC 3.6.1.23
   H2O, water + H+, proton + dUTP -> Diphosphate, Pyrophosphate + dUMP  (chloroplast)
   Genes: unknown gene
   Rhea 10248, 10249; KEGG R02100; MetaNetX MNXR97822
   Note: Evidence and GPR from Uniprot or BRENDA

29. cytidine aminohydrolase, EC 3.5.4.5
   H2O, water + H+, proton + Cytidine -> Ammonia + Uridine  (chloroplast)
   Genes: Potri.006G150600 or Potri.018G066400
   Rhea 16069, 16070; KEGG R01878; MetaNetX MNXR190856
   Note: Evidence and GPR from Uniprot or BRENDA

30. ATP:uridine 5'-phosphotransferase, EC 2.7.1.213, 2.7.1.48
   Adenosine 5-triphosphate + Uridine -> Adenosine 5-diphosphate + H+, proton + Uridine 5-phosphate  (chloroplast)
   Genes: UKL2 or UK/UPRT1
   Rhea 16825, 16826; KEGG R00964; MetaNetX MNXR188986
   Note: Imported from aragem model, gpr from Uniprot

31. UTP:formate 2'-oxidoreductase, EC 1.1.98.6
   Formate + Uridine triphosphate + H+, proton -> H2O, water + CO2, carbon dioxide + dUTP  (chloroplast)
   Rhea 51628, 51629; KEGG R11635; MetaNetX MNXR123408
   Note: Evidence and GPR from Uniprot or BRENDA

32. uridine 5'-monophosphate phosphohydrolase, EC 3.1.3.5
   H2O, water + Uridine 5-phosphate -> Orthophosphate + Uridine  (chloroplast)
   Genes: GRMZM2G044819_T01.CDS or GRMZM2G044819_T02.CDS or GRMZM2G044819_T03.CDS
   Rhea 29359, 29360; KEGG R00963; MetaNetX MNXR188529
   Note: Evidence and GPR from Uniprot or BRENDA

33. GTP:uridine 5'-phosphotransferase, EC 2.7.1.48
   Guanosine triphosphate + Uridine -> Guanosine diphosphate + H+, proton + Uridine 5-phosphate  (chloroplast)
   Genes: UKL2 or UK/UPRT1
   Rhea 27650, 27651; KEGG R00968; MetaNetX MNXR188988
   Note: Imported from aragem model, gpr from Uniprot

34. ATP:guanosine 5'-phosphotransferase, EC 2.7.1.73
   Adenosine 5-triphosphate + H+, proton + Guanosine -> Adenosine 5-diphosphate + GMP  (chloroplast)
   Rhea 27710, 27711; KEGG R01228; MetaNetX MNXR188159
   Note: Evidence and GPR from Uniprot or BRENDA

35. guanosine 5'-monophosphate phosphohydrolase, EC 3.1.3.5
   H2O, water + GMP -> Orthophosphate + 2 H+, proton + Guanosine  (chloroplast)
   Genes: GRMZM2G044819_T01.CDS or GRMZM2G044819_T02.CDS or GRMZM2G044819_T03.CDS
   Rhea 27714, 27715; KEGG R01227; MetaNetX MNXR188143
   Note: Evidence and GPR from Uniprot or BRENDA

36. deoxycytidine aminohydrolase, EC 3.5.4.5
   H2O, water + H+, proton + Deoxycytidine -> Ammonia + Deoxyuridine  (chloroplast)
   Genes: Potri.006G150600 or Potri.018G066400
   Rhea 13433, 13434; KEGG R02485; MetaNetX MNXR97207
   Note: Evidence and GPR from Uniprot or BRENDA

37. dCMP aminohydrolase, EC 3.5.4.12
   H2O, water + H+, proton + dCMP -> Ammonia + dUMP  (chloroplast)
   Genes: Potri.012G097800 or Potri.015G096400
   Rhea 22924, 22925; KEGG R01663; MetaNetX MNXR155691
   Note: Evidence and GPR from Uniprot or BRENDA

38. ATP:GDP phosphotransferase, EC 2.7.4.6
   Adenosine 5-triphosphate + Guanosine diphosphate -> Adenosine 5-diphosphate + Guanosine triphosphate  (chloroplast)
   Genes: EZV62_023850 or lcl_VAHF01000011.1_prot_TXG50672.1_514 or lcl_VAHF01000011.1_prot_TXG51326.1_1168
   Rhea 27686, 27687; KEGG R00330; MetaNetX MNXR190718

39. GTP:cytidine 5'-phosphotransferase, EC 2.7.1.48
   Guanosine triphosphate + Cytidine -> Guanosine diphosphate + Cytidine 5-monophosphate + H+, proton  (chloroplast)
   Genes: UKL2 or UK/UPRT1
   Rhea 28162, 28163; KEGG R00517; MetaNetX MNXR190862
   Note: Imported from aragem model, gpr from Uniprot

40. dCTP aminohydrolase, EC 3.5.4.13
   H2O, water + dCTP -> Ammonia + 3 H+, proton + dUTP  (chloroplast)
   Rhea 22680, 22681; KEGG R02325; MetaNetX MNXR155694
   Note: Evidence and GPR from Uniprot or BRENDA

41. xanthosine-5'-phosphate:ammonia ligase (AMP-forming), EC 6.3.5.2
   Adenosine 5-triphosphate + Ammonia + Xanthosine 5'-phosphate -> Diphosphate, Pyrophosphate + Adenosine 5-monophosphate + 2 H+, proton + GMP  (chloroplast)
   Rhea 18301, 18302; KEGG R01230; MetaNetX MNXR188147
   Note: Evidence and GPR from Uniprot or BRENDA

42. ATP:dADP phosphotransferase, EC 2.7.4.6
   Adenosine 5-triphosphate + dADP -> Adenosine 5-diphosphate + dATP  (chloroplast)
   Genes: EZV62_023850 or lcl_VAHF01000011.1_prot_TXG50672.1_514 or lcl_VAHF01000011.1_prot_TXG51326.1_1168
   Rhea 27674, 27675; KEGG R01137; MetaNetX MNXR101940

43. ATP:CDP phosphotransferase, EC 2.7.4.6
   Adenosine 5-triphosphate + CDP -> Adenosine 5-diphosphate + Cytidine triphosphate  (chloroplast)
   Genes: EZV62_023850 or lcl_VAHF01000011.1_prot_TXG50672.1_514 or lcl_VAHF01000011.1_prot_TXG51326.1_1168
   Rhea 25237, 25238; KEGG R00570; MetaNetX MNXR188503

44. ATP:UDP phosphotransferase, EC 2.7.4.6
   Adenosine 5-triphosphate + Uridine diphosphate -> Adenosine 5-diphosphate + Uridine triphosphate  (chloroplast)
   Genes: EZV62_023850 or lcl_VAHF01000011.1_prot_TXG50672.1_514 or lcl_VAHF01000011.1_prot_TXG51326.1_1168
   Rhea 25098, 25099; KEGG R00156; MetaNetX MNXR188501

45. 2'-deoxyuridine 5'-diphosphate:oxidized-thioredoxin 2'-oxidoreductase, EC 1.17.4.1
   Uridine diphosphate + Thioredoxin -> H2O, water + dUDP + Thioredoxin disulfide  (chloroplast)
   KEGG R02018; MetaNetX MNXR146333
   Note: Evidence and GPR from Uniprot or BRENDA

Genes: EZV62_023850, lcl_VAHF01000011.1_prot_TXG50672.1_514, lcl_VAHF01000011.1_prot_TXG51326.1_1168, AT3G18680, APT1, OtCpg00250, UKL2, UK/UPRT1, NDPK3, NDPK2, AT4G23900, AT3G06200, A0A699GDF5, UPP, GRMZM2G044819_T01.CDS, GRMZM2G044819_T02.CDS, GRMZM2G044819_T03.CDS, GRMZM2G144245_T01.CDS, GRMZM2G051842_T01.CDS, GRMZM2G171400_T01.CDS, GRMZM2G473104_T01.CDS, GRMZM2G072091_T01.CDS, GRMZM2G121128_T01.CDS, GRMZM2G051842_T02.CDS, GRMZM2G035042_T01.CDS, GRMZM2G029573_T02.CDS, GRMZM2G029573_T03.CDS, GRMZM2G029573_T04.CDS, GRMZM2G147450_T03.CDS, GRMZM2G147450_T01.CDS, GRMZM2G147450_T02.CDS, GRMZM2G029573_T01.CDS, GRMZM2G003109_T01.CDS, GRMZM2G161337_T02.CDS, GRMZM2G161337_T01.CDS, GRMZM2G161337_T03.CDS, AC206201.3_FGT004.CDS, Potri.006G150600, Potri.018G066400, Potri.006G102000, Potri.016G119300, Potri.010G034800, Potri.012G097800, Potri.015G096400